Flagellar assembly - Klebsiella pneumoniae subsp. pneumoniae KPNIH29
KEGG pathway kpv02040
Organism: Klebsiella pneumoniae subsp. pneumoniae KPNIH29 (Prokaryotes > Bacteria > Enterobacteria > Klebsiella)
The steps and any description are KEGG's general ones. This genome's genes are matched to them by orthology.
Only part of this genome's gene assignments is listed here.
Class: Cellular Processes > Cell motility

Genes
  KPNIH29_17105: cystine transporter subunit [K02424]
  KPNIH29_22875: RNA polymerase sigma factor RpoD [K03086]
  KPNIH29_23605: RNA polymerase factor sigma-54 [K03092]
